Amino sugar and nucleotide sugar metabolism in Mycobacterium africanum (strain GM041182)
Subsystem of Path2Models BMID000000140384, a genome-scale metabolic model of Mycobacterium africanum (strain GM041182). It holds 28 reactions and 49 genes.
The model assigns no subsystems; reactions are grouped by the KEGG pathway of their KEGG reaction, so a group may be only a fragment of its pathway. Arrows are two-way because the pipeline did not curate directions.

1. GDP-L-fucose:NADP+ 4-oxidoreductase (3,5-epimerizing) (MNXR2597_i), EC 1.1.1.271
   H(+) + GDP-4-dehydro-6-deoxy-alpha-D-mannose(2-) + NADPH ⇌ GDP-beta-L-fucose(2-) + NADP(+)  (intracellular)
   Genes: MAF_15390

2. UDP-N-acetylmuramate:NADP+ oxidoreductase (MNXR55988_i), EC 1.1.1.158
   H(+) + UDP-N-acetyl-3-O-(1-carboxylatovinyl)-alpha-D-glucosamine + NADPH ⇌ NADP(+) + UDP-N-acetyl-alpha-D-muramate  (intracellular)
   Genes: MAF_04860 or MetaCyc_GJCK_487_MONOMER

3. UDP-N-acetylmuramate:NADP+ oxidoreductase (MNXR56251_i), EC 1.1.1.158
   H(+) + NADH(2-) + UDP-N-acetyl-3-O-(1-carboxylatovinyl)-alpha-D-glucosamine ⇌ UDP-N-acetyl-alpha-D-muramate + NAD(+)  (intracellular)
   Genes: MAF_04860

4. UDP-glucose:NAD+ 6-oxidoreductase (MNXR24865_i), EC 1.1.1.22
   H2O + UDP-D-glucose(2-) + 2 NAD(+) ⇌ 3 H(+) + 2 NADH(2-) + UDP-alpha-D-glucuronate(3-)  (intracellular)
   Genes: MAF_03240 or MetaCyc_GJCK_325_MONOMER

5. GDP-mannose 4,6-hydro-lyase (GDP-4-dehydro-6-deoxy-D-mannose-forming) (MNXR2783_i), EC 4.2.1.47
   H2O + GDP-4-dehydro-6-deoxy-alpha-D-mannose(2-) ⇌ GDP-alpha-D-mannose  (intracellular)
   Genes: MAF_01130 or MAF_15380 or MetaCyc_GJCK_116_MONOMER or MetaCyc_GJCK_1554_MONOMER

6. GTP:alpha-D-mannose-1-phosphate guanylyltransferase (MNXR3412_i), EC 2.7.7.13
   H(+) + GTP + alpha-D-mannose 1-phosphate(2-) ⇌ diphosphate(3-) + GDP-alpha-D-mannose  (intracellular)
   Genes: MAF_32750 or MetaCyc_GJCK_3299_MONOMER

7. GDP:D-mannose-1-phosphate guanylyltransferase (MNXR55693_i), EC 2.7.7.22
   H(+) + GDP-alpha-D-mannose + phosphate ⇌ H(+) + GDP(2-) + alpha-D-mannose 1-phosphate(2-)  (intracellular)
   Genes: MAF_32750

8. D-mannose 6-phosphate 1,6-phosphomutase (MNXR4351_i), EC 5.4.2.8
   alpha-D-mannose 1-phosphate(2-) ⇌ D-mannopyranose 6-phosphate(2-)  (intracellular)
   Genes: MAF_32680 or MAF_33190 or MetaCyc_GJCK_3292_MONOMER or MetaCyc_GJCK_3343_MONOMER

9. D-mannose-6-phosphate aldose-ketose-isomerase (MNXR35641_i), EC 5.3.1.8
   beta-D-fructofuranose 6-phosphate(2-) ⇌ D-mannopyranose 6-phosphate(2-)  (intracellular)
   Genes: MAF_32660 or MetaCyc_GJCK_3290_MONOMER

10. UTP:alpha-D-glucose-1-phosphate uridylyltransferase (MNXR37123_i), EC 2.7.7.9
   H(+) + diphosphate(3-) + UDP-D-glucose(2-) ⇌ H(+) + UTP (3-) + alpha-D-glucose 1-phosphate(2-)  (intracellular)
   Genes: MAF_10030 or MetaCyc_GJCK_1012_MONOMER

11. alpha-D-Glucose 1-phosphate 1,6-phosphomutase (MNXR34277_i), EC 5.4.2.10, 5.4.2.2, 5.4.2.5, 5.4.2.6, 5.4.2.8
   alpha-D-glucose 6-phosphate(2-) ⇌ alpha-D-glucose 1-phosphate(2-)  (intracellular)
   Genes: MAF_30750 or MetaCyc_GJCK_3098_MONOMER

12. UDP-glucose:alpha-D-galactose-1-phosphate uridylyltransferase (MNXR56013_i), EC 2.7.7.12
   alpha-D-galactose 1-phosphate(2-) + UDP-D-glucose(2-) ⇌ alpha-D-glucose 1-phosphate(2-) + UDP-alpha-D-galactose  (intracellular)
   Genes: MAF_06260 or MetaCyc_GJCK_628_MONOMER

13. ATP:alpha-D-glucose-1-phosphate adenylyltransferase (MNXR33815_i), EC 2.7.7.27
   H(+) + ATP + alpha-D-glucose 1-phosphate(2-) ⇌ diphosphate(3-) + ADP-D-glucose  (intracellular)
   Genes: MAF_12320 or MetaCyc_GJCK_1244_MONOMER

14. UTP:N-acetyl-alpha-D-glucosamine-1-phosphate uridylyltransferase (MNXR5200_i), EC 2.7.7.23
   H(+) + diphosphate(3-) + UDP-N-acetyl-alpha-D-glucosamine(2-) ⇌ H(+) + UTP (3-) + N-acetyl-alpha-D-glucosamine 1-phosphate(2-)  (intracellular)
   Genes: MAF_10280 or MetaCyc_GJCK_1038_MONOMER

15. Acetyl-CoA:D-glucosamine-1-phosphate N-acetyltransferase (MNXR2417_i), EC 2.3.1.157
   H(+) + CoA + N-acetyl-alpha-D-glucosamine 1-phosphate(2-) ⇌ acetyl-CoA(4-) + alpha-D-glucosamine 1-phosphate(1-)  (intracellular)
   Genes: MAF_10280 or MetaCyc_GJCK_1038_MONOMER

16. acetyl-CoA:D-glucosamine-6-phosphate N-acetyltransferase (MNXR375_i), EC 2.3.1.4
   H(+) + CoA + N-acetyl-D-glucosamine 6-phosphate ⇌ acetyl-CoA(4-) + 2-ammonio-2-deoxy-D-glucopyranose 6-phosphate(1-)  (intracellular)
   Genes: MAF_33480

17. L-glutamine:D-fructose-6-phosphate isomerase (deaminating) (MNXR37162_i), EC 2.6.1.16
   L-glutamine zwitterion + beta-D-fructofuranose 6-phosphate(2-) ⇌ 2-ammonio-2-deoxy-D-glucopyranose 6-phosphate(1-) + L-glutamate  (intracellular)
   Genes: MAF_34510 or MAF_11680 or MetaCyc_GJCK_3474_MONOMER

18. N-Acetyl-D-glucosamine-6-phosphate amidohydrolase (MNXR542_i), EC 3.5.1.25
   H2O + N-acetyl-D-glucosamine 6-phosphate ⇌ acetate + 2-ammonio-2-deoxy-D-glucopyranose 6-phosphate(1-)  (intracellular)
   Genes: MAF_33480 or MetaCyc_GJCK_3372_MONOMER

19. D-Glucosamine 1-phosphate 1,6-phosphomutase (MNXR4183_i), EC 5.4.2.10, 5.4.2.2
   alpha-D-glucosamine 1-phosphate(1-) ⇌ 2-ammonio-2-deoxy-D-glucopyranose 6-phosphate(1-)  (intracellular)
   Genes: MAF_34560 or MetaCyc_GJCK_3292_MONOMER

20. D-glucosamine-6-phosphate aminohydrolase (ketol isomerizing) (MNXR37125_i), EC 3.5.99.6
   H2O + 2-ammonio-2-deoxy-D-glucopyranose 6-phosphate(1-) ⇌ NH4(+) + beta-D-fructofuranose 6-phosphate(2-)  (intracellular)
   Genes: MAF_11680 or MAF_34510 or MetaCyc_GJCK_1483_MONOMER

21. alpha-D-Glucose 6-phosphate ketol-isomerase (MNXR35757_i), EC 5.3.1.9
   beta-D-fructofuranose 6-phosphate(2-) ⇌ alpha-D-glucose 6-phosphate(2-)  (intracellular)
   Genes: MAF_09550 or MetaCyc_GJCK_964_MONOMER

22. ATP:alpha-D-glucose 6-phosphotransferase (MNXR14890_i), EC 2.7.1.1, 2.7.1.2
   H(+) + alpha-D-glucose 6-phosphate(2-) + ADP ⇌ ATP + alpha-D-glucose  (intracellular)
   Genes: MAF_06590 or MAF_27060

23. Polyphosphate:D-glucose 6-phosphotransferase (MNXR14977_i), EC 2.7.1.63
   an oligophosphate + alpha-D-glucose ⇌ an oligophosphate + alpha-D-glucose 6-phosphate(2-)  (intracellular)
   Genes: MAF_27060 or MAF_06590

24. UTP:alpha-D-galactose-1-phosphate uridylyltransferase (MNXR55540_i), EC 2.7.7.10
   H(+) + diphosphate(3-) + UDP-alpha-D-galactose ⇌ H(+) + UTP (3-) + alpha-D-galactose 1-phosphate(2-)  (intracellular)
   Genes: MAF_06260 or MetaCyc_GJCK_628_MONOMER

25. ATP:D-galactose 1-phosphotransferase (MNXR32659_i), EC 2.7.1.6
   H(+) + alpha-D-galactose 1-phosphate(2-) + ADP ⇌ ATP + D-galactopyranose  (intracellular)
   Genes: MAF_06270

26. UDP-glucose 4-epimerase (MNXR55998_i), EC 5.1.3.2
   UDP-D-glucose(2-) ⇌ UDP-alpha-D-galactose  (intracellular)
   Genes: MAF_05080 or MAF_05430 or MAF_36410 or MetaCyc_GJCK_509_MONOMER or MetaCyc_GJCK_544_MONOMER or MetaCyc_GJCK_821_MONOMER or MetaCyc_GJCK_3663_MONOMER

27. Phosphoenolpyruvate:UDP-N-acetyl-D-glucosamine 1-carboxyvinyl-transferase (MNXR55980_i), EC 2.5.1.7
   UDP-N-acetyl-alpha-D-glucosamine(2-) + phosphoenolpyruvate ⇌ UDP-N-acetyl-3-O-(1-carboxylatovinyl)-alpha-D-glucosamine + phosphate  (intracellular)
   Genes: MAF_13370 or MetaCyc_GJCK_1349_MONOMER

28. chitobiose N-acetylglucosaminohydrolase (MNXR5635_i), EC 3.2.1.52
   N,N'-diacetylchitobiose + H2O ⇌ 2 N-acetyl-D-glucosamine  (intracellular)
   Genes: MAF_02380